One subsystem of pst_feeder (gregmedlock/psy_recon), a genome-scale metabolic model of an organism or community that the file does not name: 11 reactions and 9 genes.
The model file names no subsystems; reactions are grouped by the subsystem or pathway that their identifiers have in BiGG, VMH, KEGG or MetaCyc, so a group may be only a fragment of its pathway.

- 2 5-Aminolevulinate => H+ + Porphobilinogen + 2 H2O in the cytosol. 5-aminolevulinate hydro-lyase (adding 5-aminolevulinate and cyclizing; porphobilinogen-forming) (EC 4.2.1.24), encoded by PSPTO_5251.
- H2O + 4 Porphobilinogen => 4 NH3 + Hydroxymethylbilane in the cytosol. porphobilinogen:(4-[2-carboxyethyl]-3-[carboxymethyl]pyrrol-2-yl)methyltransferase (hydrolysing) (EC 2.5.1.61, 4.3.1.8), encoded by PSPTO_0128.
- Hydroxymethylbilane <=> UroporphyrinogenIII + H2O in the cytosol. Hydroxymethylbilane hydro-lyase(cyclizing) (EC 4.2.1.75), encoded by PSPTO_0129.
- 4 H+ + UroporphyrinogenIII <=> CoproporphyrinogenIII + 4 CO2 in the cytosol. Uroporphyrinogen-III carboxy-lyase (EC 4.1.1.37), encoded by PSPTO_5118.
- O2 + 2 H+ + CoproporphyrinogenIII <=> ProtoporphyrinogenIX + 2 H2O + 2 CO2 in the cytosol. Coproporphyrinogen:oxygen oxidoreductase(decarboxylating) (EC 1.3.3.3), encoded by PSPTO_0170.
- 2 S-Adenosyl-L-methionine + CoproporphyrinogenIII <=> 2 L-Methionine + 2 5'-Deoxyadenosine + 2 CO2 + ProtoporphyrinogenIX in the cytosol. coproporphyrinogen-III:S-adenosyl-L-methionine oxidoreductase(decarboxylating) (EC 1.3.98.3, 1.3.99.22), encoded by PSPTO_1993.
- Siroheme + 2 H+ <=> Sirohydrochlorin + Fe2+ in the cytosol. S-Adenosyl-L-methionine:uroporphyrin-III C-methyltransferase (EC 4.99.1.4), encoded by PSPTO_3344.
- Precorrin 2 + NAD <=> NADH + 2 H+ + Sirohydrochlorin in the cytosol. S-Adenosyl-L-methionine:uroporphyrin-III C-methyltransferase (EC 1.3.1.76), encoded by PSPTO_3344.
- Protoporphyrin + Fe2+ <=> Heme + 2 H+ in the cytosol. protoheme ferro-lyase (protoporphyrin-forming) (EC 4.99.1.1), encoded by PSPTO_1128.
- UroporphyrinogenI + 4 H+ <=> CoproporphyrinogenI + 4 CO2 in the cytosol. Uroporphyrinogen I carboxy-lyase (EC 4.1.1.37), encoded by PSPTO_5118.
- Adenosyl cobyrinate diamide + 4 H2O + 4 ATP + 4 L-Glutamine <=> Adenosylcobyric acid + 4 ADP + 4 Phosphate + 4 L-Glutamate + 4 H+ in the cytosol. adenosylcobyric acid synthase (glutamine-hydrolysing) (EC 6.3.5.10), encoded by PSPTO_1713.

Genes: PSPTO_5251, PSPTO_0128, PSPTO_1128, PSPTO_3344, PSPTO_0129, PSPTO_5118, PSPTO_0170, PSPTO_1713, PSPTO_1993

Subsystem: Porphyrin and chlorophyll metabolism